Glycerolipid metabolism in Ruminococcus sp. CAG:330 (metagenomic species pangenome msp_0282)
Subsystem of Gut microbiome atlas model msp_0282, a genome-scale metabolic model of Ruminococcus sp. CAG:330 (metagenomic species pangenome msp_0282). It holds 9 reactions.
The model file names no subsystems; reactions are grouped by the subsystem or pathway that their identifiers have in BiGG, VMH, KEGG or MetaCyc, so a group may be only a fragment of its pathway.

reaction | equation | compartment | EC | gene rule | PMID
rxn00763: Glycerol:NAD+ oxidoreductase | NADH + H+ + D-Glyceraldehyde → NAD + Glycerol | cytosol | 1.1.1.1, 1.1.1.2, 1.1.1.21, 1.1.1.72 | - | -
rxn00765: Glycerol:NADP+ oxidoreductase | NADPH + H+ + D-Glyceraldehyde → NADP + Glycerol | cytosol | 1.1.1.1, 1.1.1.2, 1.1.1.21, 1.1.1.72 | - | -
rxn00983: Glycerol-ester acylhydrolase | H2O + Glyceride → Carboxylic acid + H+ + Glycerol | cytosol | 3.1.1.23, 3.1.1.79 | - | -
rxn02235: propane-1,3-diol:NAD+ 1-oxidoreductase | NADH + H+ + 3-Hydroxypropanal → NAD + 1,3-Propanediol | cytosol | 1.1.1.202 | - | -
rxn05901: acyl-CoA:sn-glycerol-3-phosphate 1-O-acyltransferase | Glycerol-3-phosphate + Acyl-CoA → CoA + 1-Acyl-sn-glycerol 3-phosphate | cytosol | 2.3.1.15 | - | -
rxn06140: 1-acylglycerol-3-phosphate O-acyltransferase | 1-Acyl-sn-glycerol 3-phosphate + Acyl-CoA → CoA + 1,2-diacyl-sn-glycerol 3-phosphate | cytosol | 2.3.1.51 | - | -
rxn06850: Phosphatidylglycerol:membrane-derived-oligosaccharide-D-glucose | Phosphatidylglycerol + Diglucosyl-diacylglycerol ⇌ 1,2-Diacyl-sn-glycerol + Glycerophosphoglycoglycerolipid | cytosol | 2.7.8.20 | - | -
rxn06139: ATP:1,2-diacylglycerol 3-phosphotransferase | ATP + 1,2-Diacyl-sn-glycerol → ADP + 1,2-diacyl-sn-glycerol 3-phosphate | cytosol | 2.7.1.107 | - | -
rxn11609: Digalactosyl-diacylglycerol galactohydrolase | H2O + DGDG → Galactose + MGDG | cytosol | 3.2.1.22 | - | -